Arginine and proline metabolism in Gordonibacter pamelaeae
Subsystem of Gordonibacter_pamelaeae_7_10_1_bT_DSM_19378 (opencobra/cobratoolbox), a genome-scale metabolic model of Gordonibacter pamelaeae. It holds 15 reactions and 18 genes.

1. acetylornithine transaminase, EC 2.6.1.11
   N(2)-acetyl-L-ornithine + 2-Oxoglutarate <-> 2-acetamido-5-oxopentanoate + L-glutamate(1-)  (cytosol)
   Genes: 657308.3.peg.301 or 657308.3.peg.380

2. glutamate 5-kinase, EC 2.7.2.11
   ATP + L-glutamate(1-) -> ADP + L-Glutamate 5-phosphate  (cytosol)
   Genes: 657308.3.peg.2482

3. Glutamate-5-semialdehyde dehydrogenase, reversible
   L-Glutamate 5-phosphate + proton + Nicotinamide adenine dinucleotide phosphate - reduced <-> L-Glutamate 5-semialdehyde + Nicotinamide adenine dinucleotide phosphate + hydrogenphosphate  (cytosol)
   Genes: 657308.3.peg.2989

4. ornithine transacetylase, EC 2.3.1.35
   N(2)-acetyl-L-ornithine + L-glutamate(1-) <-> N-acetyl-L-glutamate(2-) + Ornithine  (cytosol)
   Genes: 657308.3.peg.382 or 657308.3.peg.750

5. acetylglutamate kinase, EC 2.7.2.8
   N-acetyl-L-glutamate(2-) + ATP -> N-acetyl-L-gamma-glutamyl phosphate(3-) + ADP  (cytosol)
   Genes: 657308.3.peg.381

6. ornithine transaminase, EC 2.6.1.13
   2-Oxoglutarate + Ornithine -> L-Glutamate 5-semialdehyde + L-glutamate(1-)  (cytosol)

7. Agmantine deiminase
   agmatinium(2+) + Water -> N-Carbamoylputrescine + Ammonium  (cytosol)
   Genes: 657308.3.peg.385

8. allophanate hydrolase, EC 3.5.1.54
   Allophanate + Water + 3 proton -> 2 carbon dioxide + 2 Ammonium  (cytosol)
   Genes: 657308.3.peg.2072 and 657308.3.peg.2073

9. Arginine deiminase
   L-argininium(1+) + Water -> L-citrulline + Ammonium  (cytosol)
   Genes: 657308.3.peg.2082 or 657308.3.peg.2827

10. Carbamate kinase
   ATP + carbon dioxide + Ammonium -> ADP + Carbamoyl phosphate + 2 proton  (cytosol)
   Genes: 657308.3.peg.2825

11. N-acetylornithine carbamoyltransferase
   N(2)-acetyl-L-ornithine + Carbamoyl phosphate -> N-Acetyl-L-citrulline + hydrogenphosphate  (cytosol)
   Genes: 657308.3.peg.2826

12. L-Erythro-4-Hydroxyglutamate:2-Oxoglutarate Aminotransferase, EC 2.6.1.23
   2-Oxoglutarate + erythro-4-hydroxy-L-glutamate(1-) -> 4-hydroxy-2-oxoglutarate(2-) + L-glutamate(1-)  (cytosol)
   Genes: 657308.3.peg.1775 or 657308.3.peg.2067

13. 5-Methylthioribose-1-Phosphate Isomerase, EC 5.3.1.23
   5-Methylthio-5-deoxy-D-ribose 1-phosphate <-> 5-Methylthio-5-deoxy-D-ribulose 1-phosphate  (cytosol)
   Genes: 657308.3.peg.138

14. L-ProlineNADP+ 5-oxidoreductase
   Nicotinamide adenine dinucleotide phosphate + L-proline <-> 1-Pyrroline-5-carboxylate + 2 proton + Nicotinamide adenine dinucleotide phosphate - reduced  (cytosol)

15. proline racemase
   L-proline <-> D-proline  (cytosol)
   Genes: 657308.3.peg.998